Arginine and proline metabolism in an organism or community that the file does not name
Subsystem of SRR9221990.asm1 (Gibbons-Lab/2021_microbiome_course_data), a genome-scale metabolic model of an organism or community that the file does not name. It holds 36 reactions and 22 genes.
The model file names no subsystems; reactions are grouped by the subsystem or pathway that their identifiers have in BiGG, VMH, KEGG or MetaCyc, so a group may be only a fragment of its pathway.

1. Aminobutyraldehyde dehydrogenase, EC 1.2.1.-, 1.2.1.19, 1.2.1.3
   4-Aminobutanal + H2O + NAD+ -> 4-Aminobutanoate + 2 H+ + NADH  (cytosol)
   Genes: k141_19_7 or k141_286_8

2. 4-aminobutyrate transaminase, EC 2.6.1.19
   4-Aminobutanoate + 2-Oxoglutarate -> L-Glutamate + Succinic semialdehyde  (cytosol)
   Genes: k141_157_2

3. N-acetylglutamate synthase, EC 2.3.1.1
   Acetyl-CoA + L-Glutamate -> N-Acetyl-L-glutamate + CoA + H+  (cytosol)
   Genes: k141_157_4

4. Acetylglutamate kinase, EC 2.7.2.8
   N-Acetyl-L-glutamate + ATP -> N-Acetyl-L-glutamyl 5-phosphate + ADP  (cytosol)

5. N-acetyl-g-glutamyl-phosphate reductase, EC 1.2.1.38
   N-Acetyl-L-glutamate 5-semialdehyde + NADP+ + Phosphate <-> N-Acetyl-L-glutamyl 5-phosphate + H+ + NADPH  (cytosol)
   Genes: k141_157_5

6. Acetylornithine transaminase, EC 2.6.1.11
   N2-Acetyl-L-ornithine + 2-Oxoglutarate <-> N-Acetyl-L-glutamate 5-semialdehyde + L-Glutamate  (cytosol)
   Genes: k141_157_2

7. Glutamate 5-kinase, EC 2.7.2.11
   ATP + L-Glutamate -> ADP + L-Glutamate 5-phosphate  (cytosol)
   Genes: k141_203_3 or k141_203_4

8. Glutamate-5-semialdehyde dehydrogenase, EC 1.2.1.41
   L-Glutamate 5-phosphate + H+ + NADPH -> L-Glutamate 5-semialdehyde + NADP+ + Phosphate  (cytosol)
   Genes: k141_203_4

9. L-glutamate 5-semialdehyde dehydratase (spontaneous)
   L-Glutamate 5-semialdehyde -> 1-Pyrroline-5-carboxylate + H2O + H+  (cytosol)
   Genes: none (spontaneous)

10. Pyrroline-5-carboxylate reductase, EC 1.5.1.2
   1-Pyrroline-5-carboxylate + 2 H+ + NADPH -> NADP+ + L-Proline  (cytosol)
   Genes: k141_20_15

11. Pyrroline-5-carboxylate reductase(nadh), EC 1.5.1.2, 1.5.99.8
   1-Pyrroline-5-carboxylate + 2 H+ + NADH -> NAD+ + L-Proline  (cytosol)
   Genes: k141_20_15

12. Ornithine transaminase, EC 2.6.1.13
   2-Oxoglutarate + Ornithine <-> L-Glutamate 5-semialdehyde + L-Glutamate  (cytosol)
   Genes: k141_157_2

13. Glutamate 5 semialdehyde dehydrogenase, EC 1.2.1.41
   L-Glutamate 5-phosphate + H+ + NADH -> L-Glutamate 5-semialdehyde + NAD+ + Phosphate  (cytosol)
   Genes: k141_203_4

14. Succinate-semialdehyde dehydrogenase (NAD), EC 1.2.1.16, 1.2.1.24
   H2O + NAD+ + Succinic semialdehyde -> 2 H+ + NADH + Succinate  (cytosol)
   Genes: k141_19_7 or k141_286_8

15. Succinate-semialdehyde dehydrogenase (NADP), EC 1.2.1.16, 1.2.1.79
   H2O + NADP+ + Succinic semialdehyde -> 2 H+ + NADPH + Succinate  (cytosol)
   Genes: k141_19_7 or k141_286_8

16. Acetylornithine deacetylase, EC 3.5.1.14, 3.5.1.16
   N2-Acetyl-L-ornithine + H2O -> Acetate + Ornithine  (cytosol)
   Genes: k141_157_4 or k141_322_5

17. Ornithine carbamoyltransferase, EC 2.1.3.3
   Carbamoyl phosphate + Ornithine <-> L-Citrulline + H+ + Phosphate  (cytosol)
   Genes: k141_157_1

18. Argininosuccinate synthase, EC 6.3.4.5
   L-Aspartate + ATP + L-Citrulline -> AMP + N(omega)-(L-Arginino)succinate + H+ + Diphosphate  (cytosol)
   Genes: k141_167_4 or k141_167_5

19. Argininosuccinate lyase, EC 4.3.2.1
   N(omega)-(L-Arginino)succinate <-> L-Arginine + Fumarate  (cytosol)
   Genes: k141_167_4 or k141_167_5

20. Arginine decarboxylase, EC 4.1.1.19
   L-Arginine + H+ -> Agmatine + CO2  (cytosol)
   Genes: k141_126_9

21. Agmatinase, EC 3.5.3.11
   Agmatine + H2O -> Putrescine + Urea  (cytosol)

22. Arginine racemase
   L-Arginine <-> D-Arginine  (cytosol)
   Genes: k141_23_10

23. L Arginine pyruvate transaminase, EC 2.6.1.84
   L-Arginine + Pyruvate <-> 2-Oxoarginine + L-Alanine  (cytosol)
   Genes: k141_256_17

24. Ornithine carbamoyltransferase  catabolic
   L-Citrulline + H+ + Phosphate -> Carbamoyl phosphate + Ornithine  (cytosol)
   Genes: k141_157_1

25. Ornithine Decarboxylase, EC 4.1.1.17
   H+ + Ornithine -> CO2 + Putrescine  (cytosol)
   Genes: k141_126_9

26. Aminopeptidase (pro-gly)
   H2O + L-Prolinylglycine -> Glycine + L-Proline  (cytosol)
   Genes: k141_62_14

27. Carbamoyl-phosphate synthase (glutamine-hydrolysing), EC 6.3.5.5
   2 ATP + L-Glutamine + H2O + Bicarbonate -> 2 ADP + Carbamoyl phosphate + L-Glutamate + 2 H+ + Phosphate  (cytosol)
   Genes: k141_256_32 or k141_256_33 or k141_256_34 or k141_256_35 or (k141_256_34 and k141_256_35)

28. L hydroxyproline reductase  NAD, EC 1.5.1.12, 1.5.1.2
   L 1 Pyrroline 3 hydroxy 5 carboxylate + 2 H+ + NADH -> Trans 4 Hydroxy L proline + NAD+  (cytosol)
   Genes: k141_20_15

29. L hydroxyproline reductase  NADP, EC 1.5.1.12, 1.5.1.2
   L 1 Pyrroline 3 hydroxy 5 carboxylate + 2 H+ + NADPH <-> Trans 4 Hydroxy L proline + NADP+  (cytosol)
   Genes: k141_20_15

30. 5-methylthioribose kinase, EC 2.7.1.100
   5-Methylthio-D-ribose + ATP -> 5-Methylthio-5-deoxy-D-ribose 1-phosphate + ADP + H+  (cytosol)

31. 5-methylthioribose-1-phosphate isomerase, EC 5.3.1.23
   5-Methylthio-5-deoxy-D-ribose 1-phosphate <-> 5-Methylthio-5-deoxy-D-ribulose 1-phosphate  (cytosol)

32. 5-Methylthio-5-deoxy-D-ribulose 1-phosphate dehydratase, EC 4.2.1.109
   5-Methylthio-5-deoxy-D-ribulose 1-phosphate -> 2,3-diketo-5-methylthio-1-phosphopentane + H2O  (cytosol)

33. L-1-pyrroline-3-hydroxy-5-carboxylate dehydrogenase, EC 1.2.1.88, 1.5.1.12
   L 1 Pyrroline 3 hydroxy 5 carboxylate + 2 H2O + NAD+ -> L erythro 4 Hydroxyglutamate + H+ + NADH  (cytosol)

34. L erythro 4 Hydroxyglutamate2 oxoglutarate aminotransferase, EC 2.6.1.23
   2-Oxoglutarate + L erythro 4 Hydroxyglutamate -> 4 Hydroxy 2 oxoglutarate + L-Glutamate  (cytosol)
   Genes: k141_256_17 or k141_286_22 or k141_303_3

35. PY5CCR
   L 1 Pyrroline 3 hydroxy 5 carboxylate + NADH + 2 H+ -> Trans 4 Hydroxy L proline + NAD+  (cytosol)
   Genes: k141_20_15

36. PY5CCR2
   L 1 Pyrroline 3 hydroxy 5 carboxylate + NADPH + 2 H+ -> Trans 4 Hydroxy L proline + NADP+  (cytosol)
   Genes: k141_20_15